A KEGG organism pathway
Organism: Acinetobacter sp. ASP199 (Prokaryotes > Bacteria > other Gammaproteobacteria > Acinetobacter)
The steps and any description are KEGG's general ones. This genome's genes are matched to them by orthology.
Only part of this genome's gene assignments is listed here.

[Reaction sequence 1]
Step 1: 3-Methyl-2-oxobutanoic acid + Acetyl-CoA <=> alpha-Isopropylmalate. alpha-Isopropylmalate + CoA <=> Acetyl-CoA + 3-Methyl-2-oxobutanoic acid + H2O (R01213, EC 2.3.3.13). Catalysed by 2-isopropylmalate synthase: leuA (IHE35_02115).
Step 2: alpha-Isopropylmalate <=> (2R,3S)-3-Isopropylmalate. alpha-Isopropylmalate <=> 2-Isopropylmaleate + H2O (R03968, EC 4.2.1.33). Catalysed by 3-isopropylmalate/(R)-2-methylmalate dehydratase small subunit: leuD (IHE35_01860). Then: (2R,3S)-3-Isopropylmalate <=> 2-Isopropylmaleate + H2O (R04001, EC 4.2.1.33). Catalysed by 3-isopropylmalate/(R)-2-methylmalate dehydratase small subunit: leuD.
Step 3: (2R,3S)-3-Isopropylmalate => 4-Methyl-2-oxopentanoate. (2R,3S)-3-Isopropylmalate + NAD+ <=> (2S)-2-Isopropyl-3-oxosuccinate + NADH + H+ (R04426, EC 1.1.1.85). Catalysed by 3-isopropylmalate dehydrogenase: leuB (IHE35_01870). Then: 4-Methyl-2-oxopentanoate + CO2 <=> (2S)-2-Isopropyl-3-oxosuccinate (R01652). Non-enzymatic.

[Reaction sequence 2]
Step 1: L-Serine <=> O-Acetyl-L-serine. L-Serine + Acetyl-CoA <=> O-Acetyl-L-serine + CoA (R00586, EC 2.3.1.30). Catalysed by serine O-acetyltransferase: cysE (IHE35_05770).
Step 2: O-Acetyl-L-serine + Hydrogen sulfide <=> L-Cysteine. O-Acetyl-L-serine + Hydrogen sulfide <=> L-Cysteine + Acetate (R00897, EC 2.5.1.47). Catalysed by cysteine synthase: cysK (IHE35_07415).

[Reaction sequence 3 (genes listed for only part of it)]
Step 1: Ammonia <=> L-Glutamine. Reaction R00253.
Step 2: L-Glutamine <=> Carbamoyl phosphate. 2 ATP + L-Glutamine + HCO3- + H2O <=> 2 ADP + Orthophosphate + L-Glutamate + Carbamoyl phosphate (R00575, EC 6.3.5.5). Catalysed by carbamoyl-phosphate synthase large subunit: carB (IHE35_10410); carbamoyl-phosphate synthase small subunit: carA (IHE35_10405).
Step 3: Carbamoyl phosphate <=> L-Citrulline. Carbamoyl phosphate + L-Ornithine <=> Orthophosphate + L-Citrulline (R01398, EC 2.1.3.3). Catalysed by ornithine carbamoyltransferase: argF (IHE35_06335).
Step 4: L-Citrulline <=> N-(L-Arginino)succinate. ATP + L-Citrulline + L-Aspartate <=> AMP + Diphosphate + N-(L-Arginino)succinate (R01954, EC 6.3.4.5). Catalysed by argininosuccinate synthase: argG (IHE35_04530).
Step 5: N-(L-Arginino)succinate <=> L-Arginine. N-(L-Arginino)succinate <=> Fumarate + L-Arginine (R01086, EC 4.3.2.1). Catalysed by argininosuccinate lyase: argH (IHE35_01130).
Step 6: L-Arginine <=> CO2 + Ammonia. Reaction R13308.

[Further reactions]
3-Oxo-OPC8-CoA <=> OPC6-CoA. OPC6-CoA + Acetyl-CoA <=> CoA + 3-Oxo-OPC8-CoA (R07891, EC 2.3.1.16). Catalysed by acetyl-CoA acyltransferase: fadA (IHE35_01085).
3-Oxo-OPC6-CoA <=> OPC4-CoA. OPC4-CoA + Acetyl-CoA <=> CoA + 3-Oxo-OPC6-CoA (R07895, EC 2.3.1.16). Catalysed by acetyl-CoA acyltransferase: fadA.
3-Oxo-OPC4-CoA <=> (+)-7-Isojasmonic acid CoA. (+)-7-Isojasmonic acid CoA + Acetyl-CoA <=> CoA + 3-Oxo-OPC4-CoA (R07899, EC 2.3.1.16). Catalysed by acetyl-CoA acyltransferase: fadA.
Acetyl-CoA <=> Acetoacetyl-CoA. 2 Acetyl-CoA <=> CoA + Acetoacetyl-CoA (R00238, EC 2.3.1.16). Catalysed by acetyl-CoA acyltransferase: fadA.
Pyruvate <=> (S)-2-Acetolactate. (S)-2-Acetolactate + CO2 <=> 2 Pyruvate (R00226, EC 2.2.1.6). Catalysed by acetolactate synthase I/III small subunit: ilvN (IHE35_02380).
(S)-2-Acetolactate <=> 3-Hydroxy-3-methyl-2-oxobutanoic acid (R05071, EC 1.1.1.86). Catalysed by ketol-acid reductoisomerase: ilvC (IHE35_02385).
3-Hydroxy-3-methyl-2-oxobutanoic acid <=> (R)-2,3-Dihydroxy-3-methylbutanoate. (R)-2,3-Dihydroxy-3-methylbutanoate + NADP+ <=> 3-Hydroxy-3-methyl-2-oxobutanoic acid + NADPH + H+ (R04440, EC 1.1.1.86). Catalysed by ketol-acid reductoisomerase: ilvC.
2-Oxobutanoate <=> (S)-2-Aceto-2-hydroxybutanoate. Pyruvate + 2-Oxobutanoate <=> (S)-2-Aceto-2-hydroxybutanoate + CO2 (R08648, EC 2.2.1.6). Catalysed by acetolactate synthase I/III small subunit: ilvN.
(S)-2-Aceto-2-hydroxybutanoate <=> (R)-3-Hydroxy-3-methyl-2-oxopentanoate (R05069, EC 1.1.1.86). Catalysed by ketol-acid reductoisomerase: ilvC.
(R)-3-Hydroxy-3-methyl-2-oxopentanoate <=> (R)-2,3-Dihydroxy-3-methylpentanoate. (R)-2,3-Dihydroxy-3-methylpentanoate + NADP+ <=> (R)-3-Hydroxy-3-methyl-2-oxopentanoate + NADPH + H+ (R05068, EC 1.1.1.86). Catalysed by ketol-acid reductoisomerase: ilvC.
5-Phospho-alpha-D-ribose 1-diphosphate <=> 1-(5-Phospho-D-ribosyl)-ATP. 1-(5-Phospho-D-ribosyl)-ATP + Diphosphate <=> ATP + 5-Phospho-alpha-D-ribose 1-diphosphate (R01071, EC 2.4.2.17). Catalysed by ATP phosphoribosyltransferase: IHE35_11600.
L-Histidinol <=> L-Histidinal. L-Histidinol + NAD+ <=> L-Histidinal + NADH + H+ (R03012, EC 1.1.1.23). Catalysed by histidinol dehydrogenase: hisD (IHE35_11590).
L-Histidinal <=> L-Histidine. L-Histidinal + H2O + NAD+ <=> L-Histidine + NADH + H+ (R01163, EC 1.1.1.23). Catalysed by histidinol dehydrogenase: hisD.
5-Aminolevulinate <=> Porphobilinogen. 2 5-Aminolevulinate <=> Porphobilinogen + 2 H2O (R00036, EC 4.2.1.24). Catalysed by porphobilinogen synthase: hemB (IHE35_03380).
Porphobilinogen <=> Hydroxymethylbilane. 4 Porphobilinogen + H2O <=> Hydroxymethylbilane + 4 Ammonia (R00084, EC 2.5.1.61). Catalysed by hydroxymethylbilane synthase: hemC (IHE35_01145).
Coproporphyrinogen III <=> Protoporphyrinogen IX. Coproporphyrinogen III + Oxygen <=> Protoporphyrinogen IX + 2 CO2 + 2 H2O (R03220, EC 1.3.3.3). Catalysed by coproporphyrinogen III oxidase: hemF (IHE35_12845).
Glycine <=> Ammonia. Glycine + Tetrahydrofolate + NAD+ <=> 5,10-Methylenetetrahydrofolate + Ammonia + CO2 + NADH + H+ (R01221, EC 1.4.1.27). Catalysed by dihydrolipoyl dehydrogenase: lpdA (IHE35_03980); glycine cleavage system H protein: gcvH (IHE35_07475).
GTP <=> 2,5-Diamino-6-(5-phospho-D-ribosylamino)pyrimidin-4(3H)-one. GTP + 4 H2O <=> Formate + 2,5-Diamino-6-(5-phospho-D-ribosylamino)pyrimidin-4(3H)-one + 2 Orthophosphate (R00425, EC 3.5.4.25). Catalysed by GTP cyclohydrolase II: ribA (IHE35_12835); 3,4-dihydroxy 2-butanone 4-phosphate synthase / GTP cyclohydrolase II: ribB (IHE35_14100).
D-Ribulose 5-phosphate <=> L-3,4-Dihydroxybutan-2-one 4-phosphate. D-Ribulose 5-phosphate <=> L-3,4-Dihydroxybutan-2-one 4-phosphate + Formate (R07281, EC 4.1.99.12). Catalysed by 3,4-dihydroxy 2-butanone 4-phosphate synthase / GTP cyclohydrolase II: ribB.
5-Amino-6-(1-D-ribitylamino)uracil + L-3,4-Dihydroxybutan-2-one 4-phosphate <=> 6,7-Dimethyl-8-(D-ribityl)lumazine. 5-Amino-6-(1-D-ribitylamino)uracil + L-3,4-Dihydroxybutan-2-one 4-phosphate <=> 6,7-Dimethyl-8-(D-ribityl)lumazine + 2 H2O + Orthophosphate (R04457, EC 2.5.1.78). Catalysed by 6,7-dimethyl-8-ribityllumazine synthase: ribE (IHE35_14105).
2-Polyprenyl-6-hydroxyphenol <=> 2-Polyprenyl-6-methoxyphenol. 2-Polyprenyl-6-hydroxyphenol + S-Adenosyl-L-methionine <=> 2-Polyprenyl-6-methoxyphenol + S-Adenosyl-L-homocysteine (R08769, EC 2.1.1.222). Catalysed by 2-polyprenyl-6-hydroxyphenyl methylase / 3-demethylubiquinone-9 3-methyltransferase: ubiG (IHE35_00230).
3-Demethylubiquinol <=> Ubiquinol. S-Adenosyl-L-methionine + 3-Demethylubiquinol <=> S-Adenosyl-L-homocysteine + Ubiquinol (R12657, EC 2.1.1.64). Catalysed by 2-polyprenyl-6-hydroxyphenyl methylase / 3-demethylubiquinone-9 3-methyltransferase: ubiG.
2-C-Methyl-D-erythritol 2,4-cyclodiphosphate <=> 1-Hydroxy-2-methyl-2-butenyl 4-diphosphate. 2-C-Methyl-D-erythritol 2,4-cyclodiphosphate + 2 Reduced ferredoxin <=> 1-Hydroxy-2-methyl-2-butenyl 4-diphosphate + H2O + 2 Oxidized ferredoxin (R08689, EC 1.17.7.1). Catalysed by (E)-4-hydroxy-3-methylbut-2-enyl-diphosphate synthase: ispG (IHE35_02440).
2-C-Methyl-D-erythritol 2,4-cyclodiphosphate <=> 1-Hydroxy-2-methyl-2-butenyl 4-diphosphate. 1-Hydroxy-2-methyl-2-butenyl 4-diphosphate + H2O + Oxidized flavodoxin <=> 2-C-Methyl-D-erythritol 2,4-cyclodiphosphate + Reduced flavodoxin (R10859, EC 1.17.7.3). Catalysed by (E)-4-hydroxy-3-methylbut-2-enyl-diphosphate synthase: ispG.
4-Phospho-L-aspartate <=> L-Aspartate 4-semialdehyde. L-Aspartate 4-semialdehyde + Orthophosphate + NADP+ <=> 4-Phospho-L-aspartate + NADPH + H+ (R02291, EC 1.2.1.11). Catalysed by aspartate-semialdehyde dehydrogenase: asd (IHE35_01910).
(2S,4S)-4-Hydroxy-2,3,4,5-tetrahydrodipicolinate <=> 2,3,4,5-Tetrahydrodipicolinate. 2,3,4,5-Tetrahydrodipicolinate + NAD+ + H2O <=> (2S,4S)-4-Hydroxy-2,3,4,5-tetrahydrodipicolinate + NADH + H+ (R04198, EC 1.17.1.8). Catalysed by 4-hydroxy-tetrahydrodipicolinate reductase: dapB (IHE35_14315).
(2S,4S)-4-Hydroxy-2,3,4,5-tetrahydrodipicolinate <=> 2,3,4,5-Tetrahydrodipicolinate. 2,3,4,5-Tetrahydrodipicolinate + NADP+ + H2O <=> (2S,4S)-4-Hydroxy-2,3,4,5-tetrahydrodipicolinate + NADPH + H+ (R04199, EC 1.17.1.8). Catalysed by 4-hydroxy-tetrahydrodipicolinate reductase: dapB.
LL-2,6-Diaminoheptanedioate <=> meso-2,6-Diaminoheptanedioate (R02735, EC 5.1.1.7). Catalysed by diaminopimelate epimerase: dapF (IHE35_10155).
2-Dehydro-3-deoxy-D-arabino-heptonate 7-phosphate <=> 3-Dehydroquinate. 2-Dehydro-3-deoxy-D-arabino-heptonate 7-phosphate <=> 3-Dehydroquinate + Orthophosphate (R03083, EC 4.2.3.4). Catalysed by 3-dehydroquinate synthase: aroB (IHE35_13180).
3-Dehydroquinate <=> 3-Dehydroshikimate. 3-Dehydroquinate <=> 3-Dehydroshikimate + H2O (R03084, EC 4.2.1.10). Catalysed by 3-dehydroquinate dehydratase II: aroQ (IHE35_06425).
Shikimate <=> Shikimate 3-phosphate. ATP + Shikimate <=> ADP + Shikimate 3-phosphate (R02412, EC 2.7.1.71). Catalysed by shikimate kinase: aroK (IHE35_13185).
Acetyl-CoA + Oxaloacetate <=> Citrate. Citrate + CoA <=> Acetyl-CoA + H2O + Oxaloacetate (R00351, EC 2.3.3.1). Catalysed by citrate synthase: gltA (IHE35_03945).
(S)-Malate <=> Glyoxylate. (S)-Malate + CoA <=> Acetyl-CoA + H2O + Glyoxylate (R00472, EC 2.3.3.9). Catalysed by malate synthase: IHE35_08550.
Chorismate <=> Anthranilate. Chorismate + Ammonia <=> Anthranilate + Pyruvate + H2O (R00985, EC 4.1.3.27). Catalysed by anthranilate synthase component I: IHE35_01200.
Chorismate <=> Anthranilate. Chorismate + L-Glutamine <=> Anthranilate + Pyruvate + L-Glutamate (R00986, EC 4.1.3.27). Catalysed by anthranilate synthase component I: IHE35_01200.
L-Homoserine <=> O-Phospho-L-homoserine. ATP + L-Homoserine <=> ADP + O-Phospho-L-homoserine (R01771, EC 2.7.1.39). Catalysed by phosphoserine / homoserine phosphotransferase: thrH (IHE35_03615).
Chorismate <=> Prephenate (R01715, EC 5.4.99.5). Catalysed by chorismate mutase / prephenate dehydratase: pheA (IHE35_09225).
Prephenate <=> Phenylpyruvate. Prephenate <=> Phenylpyruvate + H2O + CO2 (R01373, EC 4.2.1.51). Catalysed by chorismate mutase / prephenate dehydratase: pheA.
Phenylpyruvate <=> L-Phenylalanine. L-Phenylalanine + 2-Oxoglutarate <=> Phenylpyruvate + L-Glutamate (R00694, EC 2.6.1.1). Catalysed by aspartate aminotransferase: IHE35_09670.
L-Arogenate <=> L-Phenylalanine. L-Arogenate <=> L-Phenylalanine + H2O + CO2 (R00691, EC 4.2.1.51). Catalysed by chorismate mutase / prephenate dehydratase: pheA.
Acetyl-CoA <=> Malonyl-CoA. ATP + Acetyl-CoA + HCO3- <=> ADP + Orthophosphate + Malonyl-CoA (R00742, EC 6.4.1.2). Catalysed by acetyl-CoA carboxylase, biotin carboxylase subunit: accC (IHE35_06415); acetyl-CoA carboxylase biotin carboxyl carrier protein: accB (IHE35_06420).
Acetate <=> Acetyl-CoA. ATP + Acetate + CoA <=> AMP + Diphosphate + Acetyl-CoA (R00235, EC 6.2.1.1). Catalysed by acetyl-CoA synthetase: acs (IHE35_00720).
Propanoyl-CoA + Acetyl-CoA <=> 2-Methylacetoacetyl-CoA. Propanoyl-CoA + Acetyl-CoA <=> CoA + 2-Methylacetoacetyl-CoA (R00927, EC 2.3.1.16). Catalysed by acetyl-CoA acyltransferase: fadA.
L-Aspartate <=> Oxaloacetate. L-Aspartate + 2-Oxoglutarate <=> Oxaloacetate + L-Glutamate (R00355, EC 2.6.1.1). Catalysed by aspartate aminotransferase: IHE35_09670.
Pyruvate <=> Phosphoenolpyruvate. ATP + Pyruvate + H2O <=> AMP + Phosphoenolpyruvate + Orthophosphate (R00199, EC 2.7.9.2). Catalysed by pyruvate, water dikinase: ppsA (IHE35_08300).
Pyruvate <=> Acetyl-CoA. Pyruvate + CoA + NAD+ <=> Acetyl-CoA + CO2 + NADH + H+ (R00209, EC 1.2.1.104). Catalysed by pyruvate dehydrogenase E1 component: aceE (IHE35_00630); dihydrolipoyl dehydrogenase: lpdA.
L-Tyrosine <=> 3-(4-Hydroxyphenyl)pyruvate. L-Tyrosine + 2-Oxoglutarate <=> 3-(4-Hydroxyphenyl)pyruvate + L-Glutamate (R00734, EC 2.6.1.1). Catalysed by aspartate aminotransferase: IHE35_09670.
Menaquinone <=> Menaquinol. Menaquinone + H+ + NADH <=> Menaquinol + NAD+ (R02964, EC 1.6.5.2). Catalysed by NAD(P)H dehydrogenase (quinone): wrbA (IHE35_12445).
Phylloquinol <=> Phylloquinone. Phylloquinone + NADH + H+ <=> Phylloquinol + NAD+ (R03816, EC 1.6.5.2). Catalysed by NAD(P)H dehydrogenase (quinone): wrbA.
2-Oxoglutarate <=> Succinyl-CoA. 2-Oxoglutarate + CoA + NAD+ <=> Succinyl-CoA + CO2 + NADH + H+ (R08549, EC 1.2.1.105). Catalysed by dihydrolipoyl dehydrogenase: lpdA; 2-oxoglutarate dehydrogenase E2 component (dihydrolipoamide succinyltransferase): odhB (IHE35_03975).
L-Glutamate <=> 2-Oxoglutarate. 2 L-Glutamate + NADP+ <=> L-Glutamine + 2-Oxoglutarate + NADPH + H+ (R00114, EC 1.4.1.13). Catalysed by glutamate synthase (NADPH) large chain: gltB (IHE35_13170); glutamate synthase (NADPH) small chain: IHE35_13165.
N-Acetyl-L-glutamate <=> N-Acetyl-L-glutamate 5-phosphate. ATP + N-Acetyl-L-glutamate <=> ADP + N-Acetyl-L-glutamate 5-phosphate (R02649, EC 2.7.2.8). Catalysed by acetylglutamate kinase: argB (IHE35_03300).
L-Serine <=> Pyruvate. L-Serine <=> Pyruvate + Ammonia (R00220, EC 4.3.1.19). Catalysed by threonine dehydratase: ilvA (IHE35_06265).
L-Serine <=> O-Phospho-L-serine. O-Phospho-L-serine + H2O <=> L-Serine + Orthophosphate (R00582, EC 3.1.3.3). Catalysed by phosphoserine phosphatase: serB (IHE35_00335); phosphoserine / homoserine phosphotransferase: thrH.
O-Phospho-L-serine <=> 3-Phosphonooxypyruvate. O-Phospho-L-serine + 2-Oxoglutarate <=> 3-Phosphonooxypyruvate + L-Glutamate (R04173, EC 2.6.1.52). Catalysed by phosphoserine aminotransferase: serC (IHE35_10070).
2-Phospho-D-glycerate <=> 3-Phospho-D-glycerate (R01518, EC 5.4.2.12). Catalysed by 2,3-bisphosphoglycerate-independent phosphoglycerate mutase: IHE35_13590.
Ammonia <=> L-Glutamine. L-Glutamine + H2O <=> L-Glutamate + Ammonia (R00256, EC 6.3.5.5). Catalysed by carbamoyl-phosphate synthase large subunit: carB; carbamoyl-phosphate synthase small subunit: carA.
L-Proline <=> (S)-1-Pyrroline-5-carboxylate. L-Proline + Quinone <=> (S)-1-Pyrroline-5-carboxylate + Hydroquinone (R01253, EC 1.5.5.2). Catalysed by RHH-type transcriptional regulator, proline utilization regulon repressor / proline dehydrogenase / delta 1-pyrroline-5-carboxylate dehydrogenase: putA (IHE35_06110).
ADP <=> ATP. ATP + NDP <=> ADP + Nucleoside triphosphate (R00331, EC 2.7.4.6). Catalysed by nucleoside-diphosphate kinase: ndk (IHE35_02420).
sn-Glycerol 3-phosphate <=> 1-Acyl-sn-glycerol 3-phosphate. sn-Glycerol 3-phosphate + Acyl-CoA <=> 1-Acyl-sn-glycerol 3-phosphate + CoA (R00851, EC 2.3.1.15). Catalysed by glycerol-3-phosphate O-acyltransferase: plsB (IHE35_12760).
D-Glyceraldehyde 3-phosphate <=> 3-Phospho-D-glyceroyl phosphate. D-Glyceraldehyde 3-phosphate + Orthophosphate + NAD+ <=> 3-Phospho-D-glyceroyl phosphate + NADH + H+ (R01061, EC 1.2.1.12). Catalysed by glyceraldehyde 3-phosphate dehydrogenase (phosphorylating): IHE35_04835.
D-Glyceraldehyde 3-phosphate + D-Fructose 6-phosphate <=> D-Erythrose 4-phosphate + D-Xylulose 5-phosphate. D-Fructose 6-phosphate + D-Glyceraldehyde 3-phosphate <=> D-Erythrose 4-phosphate + D-Xylulose 5-phosphate (R01067, EC 2.2.1.1). Catalysed by transketolase: tkt (IHE35_05620).
D-Glyceraldehyde 3-phosphate + Sedoheptulose 7-phosphate <=> D-Xylulose 5-phosphate + D-Ribose 5-phosphate. Sedoheptulose 7-phosphate + D-Glyceraldehyde 3-phosphate <=> D-Ribose 5-phosphate + D-Xylulose 5-phosphate (R01641, EC 2.2.1.1). Catalysed by transketolase: tkt.
D-Ribose 5-phosphate <=> D-Ribulose 5-phosphate (R01056, EC 5.3.1.6). Catalysed by ribose 5-phosphate isomerase A: rpiA (IHE35_06270).
D-Fructose 6-phosphate <=> D-Fructose 1,6-bisphosphate. D-Fructose 1,6-bisphosphate + H2O <=> D-Fructose 6-phosphate + Orthophosphate (R00762, EC 3.1.3.11). Catalysed by fructose-1,6-bisphosphatase I: IHE35_09960.
2-Oxoadipate <=> Glutaryl-CoA. 2-Oxoadipate + CoA + NAD+ <=> Glutaryl-CoA + CO2 + NADH + H+ (R01933, EC 1.2.1.-). Catalysed by dihydrolipoyl dehydrogenase: lpdA; 2-oxoglutarate dehydrogenase E2 component (dihydrolipoamide succinyltransferase): odhB.
Chlortetracycline <=> 11a-Hydroxy-7-chlortetracycline. Chlortetracycline + NADPH + H+ + Oxygen <=> 11a-Hydroxy-7-chlortetracycline + NADP+ + H2O (R11526, EC 1.14.13.231). Catalysed by tetracycline 11a-monooxygenase, tetracycline resistance protein: tet(X) (IHE35_09575).
(S)-Malate <=> Fumarate. (S)-Malate <=> Fumarate + H2O (R01082, EC 4.2.1.2). Catalysed by fumarate hydratase, class II: fumC (IHE35_06680).
L-Homoserine <=> O-Succinyl-L-homoserine. Succinyl-CoA + L-Homoserine <=> CoA + O-Succinyl-L-homoserine (R01777, EC 2.3.1.46). Catalysed by homoserine O-acetyltransferase/O-succinyltransferase: IHE35_02110.
Succinate <=> Succinyl-CoA. ATP + Succinate + CoA <=> ADP + Orthophosphate + Succinyl-CoA (R00405, EC 6.2.1.5). Catalysed by succinyl-CoA synthetase alpha subunit: sucD (IHE35_03990); succinyl-CoA synthetase beta subunit: sucC (IHE35_03985).
Succinate <=> Fumarate. Quinone + Succinate <=> Hydroquinone + Fumarate (R02164, EC 1.3.5.1). Catalysed by succinate dehydrogenase membrane anchor subunit: sdhD (IHE35_03955).
L-Threonine <=> 2-Oxobutanoate. L-Threonine <=> 2-Oxobutanoate + Ammonia (R00996, EC 4.3.1.19). Catalysed by threonine dehydratase: ilvA.
Aminofructose 6-phosphate <=> Iminoerythrose 4-phosphate. Aminofructose 6-phosphate + D-Ribose 5-phosphate <=> Iminoerythrose 4-phosphate + Sedoheptulose 7-phosphate (R06590, EC 2.2.1.1). Catalysed by transketolase: tkt.
IMP <=> 1-(5'-Phosphoribosyl)-5-formamido-4-imidazolecarboxamide. IMP + H2O <=> 1-(5'-Phosphoribosyl)-5-formamido-4-imidazolecarboxamide (R01127, EC 3.5.4.10). Catalysed by phosphoribosylaminoimidazolecarboxamide formyltransferase / IMP cyclohydrolase: purH (IHE35_05820).
Xanthosine 5'-phosphate <=> Xanthine. Xanthosine 5'-phosphate + Diphosphate <=> Xanthine + 5-Phospho-alpha-D-ribose 1-diphosphate (R02142, EC 2.4.2.8). Catalysed by hypoxanthine phosphoribosyltransferase: hpt (IHE35_14565).
Sulfate <=> Adenylyl sulfate. ATP + Sulfate <=> Diphosphate + Adenylyl sulfate (R00529, EC 2.7.7.4). Catalysed by sulfate adenylyltransferase subunit 2: cysD (IHE35_04035).
5-Phosphoribosylamine <=> 5-Phospho-alpha-D-ribose 1-diphosphate. 5-Phosphoribosylamine + Diphosphate + L-Glutamate <=> L-Glutamine + 5-Phospho-alpha-D-ribose 1-diphosphate + H2O (R01072, EC 2.4.2.14). Catalysed by amidophosphoribosyltransferase: purF (IHE35_05330).
(S)-3-Hydroxybutanoyl-CoA <=> Acetoacetyl-CoA. (S)-3-Hydroxybutanoyl-CoA + NAD+ <=> Acetoacetyl-CoA + NADH + H+ (R01975, EC 1.1.1.35). Catalysed by 3-hydroxyacyl-CoA dehydrogenase / enoyl-CoA hydratase / 3-hydroxybutyryl-CoA epimerase / enoyl-CoA isomerase: fadB (IHE35_01090).
(S)-3-Hydroxybutanoyl-CoA <=> Crotonoyl-CoA. (S)-3-Hydroxybutanoyl-CoA <=> Crotonoyl-CoA + H2O (R03026, EC 4.2.1.17). Catalysed by 3-hydroxyacyl-CoA dehydrogenase / enoyl-CoA hydratase / 3-hydroxybutyryl-CoA epimerase / enoyl-CoA isomerase: fadB.
5'-Phosphoribosyl-N-formylglycinamide <=> 2-(Formamido)-N1-(5'-phosphoribosyl)acetamidine. ATP + 5'-Phosphoribosyl-N-formylglycinamide + L-Glutamine + H2O <=> ADP + Orthophosphate + 2-(Formamido)-N1-(5'-phosphoribosyl)acetamidine + L-Glutamate (R04463, EC 6.3.5.3). Catalysed by phosphoribosylformylglycinamidine synthase: purL (IHE35_09900).
2-(Formamido)-N1-(5'-phosphoribosyl)acetamidine <=> Aminoimidazole ribotide. ATP + 2-(Formamido)-N1-(5'-phosphoribosyl)acetamidine <=> ADP + Orthophosphate + Aminoimidazole ribotide (R04208, EC 6.3.3.1). Catalysed by phosphoribosylformylglycinamidine cyclo-ligase: purM (IHE35_10005).
1-(5-Phospho-D-ribosyl)-5-amino-4-imidazolecarboxylate <=> 1-(5'-Phosphoribosyl)-5-amino-4-(N-succinocarboxamide)-imidazole. ATP + 1-(5-Phospho-D-ribosyl)-5-amino-4-imidazolecarboxylate + L-Aspartate <=> ADP + Orthophosphate + 1-(5'-Phosphoribosyl)-5-amino-4-(N-succinocarboxamide)-imidazole (R04591, EC 6.3.2.6). Catalysed by phosphoribosylaminoimidazole-succinocarboxamide synthase: purC (IHE35_00295).
1-(5'-Phosphoribosyl)-5-amino-4-(N-succinocarboxamide)-imidazole <=> 1-(5'-Phosphoribosyl)-5-amino-4-imidazolecarboxamide. 1-(5'-Phosphoribosyl)-5-amino-4-(N-succinocarboxamide)-imidazole <=> Fumarate + 1-(5'-Phosphoribosyl)-5-amino-4-imidazolecarboxamide (R04559, EC 4.3.2.2). Catalysed by adenylosuccinate lyase: purB (IHE35_04960).
1-(5'-Phosphoribosyl)-5-amino-4-imidazolecarboxamide <=> 1-(5'-Phosphoribosyl)-5-formamido-4-imidazolecarboxamide. 10-Formyltetrahydrofolate + 1-(5'-Phosphoribosyl)-5-amino-4-imidazolecarboxamide <=> Tetrahydrofolate + 1-(5'-Phosphoribosyl)-5-formamido-4-imidazolecarboxamide (R04560, EC 2.1.2.3). Catalysed by phosphoribosylaminoimidazolecarboxamide formyltransferase / IMP cyclohydrolase: purH.
(2S,3S)-3-Hydroxy-2-methylbutanoyl-CoA <=> 2-Methylacetoacetyl-CoA. (2S,3S)-3-Hydroxy-2-methylbutanoyl-CoA + NAD+ <=> 2-Methylacetoacetyl-CoA + NADH + H+ (R04203, EC 1.1.1.35). Catalysed by 3-hydroxyacyl-CoA dehydrogenase / enoyl-CoA hydratase / 3-hydroxybutyryl-CoA epimerase / enoyl-CoA isomerase: fadB.
(2S,3S)-3-Hydroxy-2-methylbutanoyl-CoA <=> 2-Methylbut-2-enoyl-CoA. (2S,3S)-3-Hydroxy-2-methylbutanoyl-CoA <=> 2-Methylbut-2-enoyl-CoA + H2O (R04204, EC 4.2.1.17). Catalysed by 3-hydroxyacyl-CoA dehydrogenase / enoyl-CoA hydratase / 3-hydroxybutyryl-CoA epimerase / enoyl-CoA isomerase: fadB.
2-Octaprenyl-3-methyl-5-hydroxy-6-methoxy-1,4-benzoquinone <=> Ubiquinone-8. 2-Octaprenyl-3-methyl-5-hydroxy-6-methoxy-1,4-benzoquinone + S-Adenosyl-L-methionine <=> Ubiquinone-8 + S-Adenosyl-L-homocysteine (R05614, EC 2.1.1.64). Catalysed by 2-polyprenyl-6-hydroxyphenyl methylase / 3-demethylubiquinone-9 3-methyltransferase: ubiG.
UDP-glucose <=> D-Glucose 1-phosphate. UTP + D-Glucose 1-phosphate <=> Diphosphate + UDP-glucose (R00289, EC 2.7.7.9). Catalysed by UTP--glucose-1-phosphate uridylyltransferase: galU (IHE35_14155).
Enzyme N6-(dihydrolipoyl)lysine + NAD+ <=> Enzyme N6-(lipoyl)lysine + NADH + H+ (R07618, EC 1.8.1.4). Catalysed by dihydrolipoyl dehydrogenase: lpdA.

Name of this pathway: Biosynthesis of secondary metabolites - Acinetobacter sp. ASP199
KEGG pathway acaq01110
Class: Pathway map

[Modules complete in this genome]
Cysteine biosynthesis, serine => cysteine (M00021)
Glyoxylate cycle (M00012)
Leucine biosynthesis, 2-oxoisovalerate => 2-oxoisocaproate (M00432)
